One subsystem of SRR9220378.asm1 (Gibbons-Lab/2021_microbiome_course_data), a genome-scale metabolic model of an organism or community that the file does not name: 5 reactions and 4 genes.
The model file names no subsystems; reactions are grouped by the subsystem or pathway that their identifiers have in BiGG, VMH, KEGG or MetaCyc, so a group may be only a fragment of its pathway.

1. 4 amino 5 hydroxymethyl 2 methylpyrimidine synthetase
   5-amino-1-(5-phospho-D-ribosyl)imidazole + 2 H+ => 4-Amino-5-hydroxymethyl-2-methylpyrimidine + Glycolaldehyde + Phosphate  (cytosol)
   Genes: k141_16_195
   MetaNetX MNXR95632

2. Thiamin phosphatase, EC 3.1.3.2
   H2O + Thiamin monophosphate => Phosphate + Thiamin  (cytosol)
   MetaNetX MNXR138861

3. Thiamine diphosphokinase, EC 2.7.6.2
   ATP + Thiamin => AMP + H+ + Thiamine diphosphate  (cytosol)
   Genes: k141_11_56
   MetaNetX MNXR138867

4. Thiaminase, EC 3.5.99.2
   H2O + Thiamin => 4-Amino-5-hydroxymethyl-2-methylpyrimidine + 4-Methyl-5-(2-hydroxyethyl)-thiazole + H+  (cytosol)
   Genes: k141_10_72
   MetaNetX MNXR138876

5. Thiazole synthesis from xylulose
   L-Cysteine + 1-deoxy-D-xylulose + Oxidized ferredoxin + L-Tyrosine => 4-Hydroxy-benzyl alcohol + 4-Methyl-5-(2-hydroxyethyl)-thiazole + CO2 + Reduced ferredoxin + H2O + 2 H+ + Ammonium + Pyruvate  (cytosol)
   Genes: k141_15_90
   MetaNetX MNXR104863

Subsystem: Thiamine metabolism